AGORA2 Streptococcus agalactiae GB00084: Arginine and proline metabolism
Organism: Streptococcus agalactiae GB00084
18 reactions and 25 genes.

1. 1-Pyrroline-4-hydroxy-2-carboxylate aminohydrolase (decyclizing), EC 3.5.4.22
   1-Pyrroline-4-hydroxy-2-carboxylate + H2O + H+ <=> 2,5-Dioxopentanoate + Ammonium  (cytosol)
   Genes: SAG0308_RS119430

2. 5-deoxyadenosine nuclosidase
   5-Deoxyadenosine + H2O => 5-deoxyribose + Adenine  (cytosol)

3. Adenosylmethionine Decarboxylase, EC 4.1.1.50
   S-Adenosyl-L-methionine + H+ => S-Adenosylmethioninamine + CO2  (cytosol)

4. L-Arginine:glycine amidinotransferase
   4-Aminobutanoate + L-arginine <=> 4-Guanidinobutanoate + Ornithine  (cytosol)
   Genes: SAG0308_RS114500 or fsa [WP_000873297.1] or SAG0308_RS112915 or SAG0308_RS113275

5. ornithine transaminase, EC 2.6.1.13
   2-Oxoglutarate + Ornithine => L-Glutamate 5-semialdehyde + L-glutamate  (cytosol)

6. glutamate 5-kinase, EC 2.7.2.11
   ATP + L-glutamate => ADP + L-Glutamate 5-phosphate  (cytosol)
   Genes: 1154899.3.1319.peg

7. Arginine deiminase, EC 3.5.3.6
   L-arginine + H2O => L-citrulline + Ammonium  (cytosol)
   Genes: (WP_000194844.1 or SAG0308_RS118280) or (SAG0308_RS118280 or WP_000194844.1)

8. Carbamate kinase, EC 2.7.2.2
   ATP + CO2 + Ammonium <=> ADP + Carbamoyl phosphate + 2 H+  (cytosol)
   Genes: arcC [WP_001074357.1] or SAG0308_RS118095 or arcC [WP_000237847.1] or SAG0308_RS118295

9. N-acetylornithine carbamoyltransferase, EC 2.1.3.9
   N(2)-acetyl-L-ornithine + Carbamoyl phosphate => N-Acetyl-L-citrulline + phosphate  (cytosol)
   Genes: QOR44_RS01290 [WP_001203821.1] or tkt [WP_000141866.1] or SAG0308_RS114240 or QOR44_RS01285 [WP_000203489.1]

10. Creatinine iminohydrolase
   creatinine + H2O + H+ <=> N-Methylhydantoin + Ammonium  (cytosol)
   Genes: SAG0308_RS119440

11. L-Erythro-4-Hydroxyglutamate:2-Oxoglutarate Aminotransferase, EC 2.6.1.1
   2-Oxoglutarate + erythro-4-hydroxy-L-glutamate(1-) => 4-hydroxy-2-oxoglutarate(2-) + L-glutamate  (cytosol)
   Genes: QOR44_RS02875 [WP_000221826.1] or SAG0308_RS116755

12. 2-dehydro-3-deoxy-phosphogluconate aldolase, EC 4.1.2.14
   4-hydroxy-2-oxoglutarate(2-) <=> glyoxylate + Pyruvate  (cytosol)
   Genes: ((SAG0308_RS119205 or SAG0308_RS113500) and (SAG0308_RS113500 or SAG0308_RS119205)) or (SAG0308_RS113500 or SAG0308_RS119205)

13. gamma-glutamyl-gamma aminobutyric acid dehydrogenase, EC 1.2.1.-
   gamma-glutamyl-gamma-butyraldehyde + H2O + NADP+ <=> gamma-glutamyl-gamma aminobutyric acid + 2 H+ + NADPH  (cytosol)
   Genes: WP_000542450.1 or SAG0308_RS117200

14. Gamma-glutamyl-gamma aminobutyric acid dehydrogenase, NAD, EC 1.2.1.-
   gamma-glutamyl-gamma-butyraldehyde + H2O + NAD+ <=> gamma-glutamyl-gamma aminobutyric acid + 2 H+ + NADH  (cytosol)
   Genes: WP_000542450.1 or SAG0308_RS117200

15. methylthioadenosine nucleosidase, EC 3.2.2.16
   5-Methylthioadenosine + H2O => 5-Methylthio-D-ribose + Adenine  (cytosol)
   Genes: SAG0308_RS111960 and SAG0308_RS111960

16. L-ProlineNADP+ 5-oxidoreductase, EC 1.5.1.2
   NADP+ + L-proline <=> 1-Pyrroline-5-carboxylate + 2 H+ + NADPH  (cytosol)
   Genes: WP_001865901.1 or SAG0308_RS115320

17. L-ProlineNAD+ 5-Oxidoreductase, EC 1.5.1.2, 1.5.99.8
   NAD+ + L-proline => 1-Pyrroline-5-carboxylate + 2 H+ + NADH  (cytosol)
   Genes: SAG0308_RS115320 or WP_001865901.1

18. Succinylarginine dihydrolase, EC 2.6.1.69
   2 H2O + 2 H+ + N2-Succinyl-L-arginine => CO2 + 2 Ammonium + N2-Succinyl-L-ornithine  (cytosol)
   Genes: WP_000194844.1 or SAG0308_RS118280

Genes: SAG0308_RS119430, QOR44_RS01290, tkt, SAG0308_RS114240, QOR44_RS01285, SAG0308_RS114500, fsa, SAG0308_RS112915, SAG0308_RS113275, WP_000194844.1, SAG0308_RS118280, arcC, SAG0308_RS118095, SAG0308_RS118295, SAG0308_RS119440, SAG0308_RS119205, SAG0308_RS113500, QOR44_RS02875, SAG0308_RS116755, WP_000542450.1, SAG0308_RS117200, 1154899.3.1319.peg, SAG0308_RS111960, WP_001865901.1, SAG0308_RS115320